Fatty acid metabolism - Desulfuromonas versatilis
KEGG pathway dve01212
Organism: Desulfuromonas versatilis (Prokaryotes > Bacteria > Thermodesulfobacteriota > Desulfuromonas)
Genes are placed on KEGG's reference pathway by orthology. The organism may not use every step.
Class: Pathway map

Fatty acid biosynthesis, elongation (module M00083, complete in this genome)
(1) Acetyl-[acyl-carrier protein] + Malonyl-[acyl-carrier protein] => Acetoacetyl-[acp]. Acetyl-[acyl-carrier protein] + Malonyl-[acyl-carrier protein] <=> Acetoacetyl-[acp] + CO2 + Acyl-carrier protein (R04355, EC 2.3.1.179, 2.3.1.41). Catalysed by 3-oxoacyl-[acyl-carrier-protein] synthase I: DESUT3_01000, fabB (DESUT3_02480); 3-oxoacyl-[acyl-carrier-protein] synthase II: DESUT3_02500, DESUT3_02610, DESUT3_02620, DESUT3_02700, fabF-2 (DESUT3_18280).
(2) Acetoacetyl-[acp] => (3R)-3-Hydroxybutanoyl-[acyl-carrier protein]. (3R)-3-Hydroxybutanoyl-[acyl-carrier protein] + NADP+ <=> Acetoacetyl-[acp] + NADPH + H+ (R04533, EC 1.1.1.100). Catalysed by 3-oxoacyl-[acyl-carrier protein] reductase: fabG (DESUT3_02470), fabG-2 (DESUT3_18260), DESUT3_37450.
(3) (3R)-3-Hydroxybutanoyl-[acyl-carrier protein] => But-2-enoyl-[acyl-carrier protein]. (3R)-3-Hydroxybutanoyl-[acyl-carrier protein] <=> But-2-enoyl-[acyl-carrier protein] + H2O (R04428, EC 4.2.1.59). Catalysed by 3-hydroxyacyl-[acyl-carrier-protein] dehydratase: DESUT3_02590, fabZ (DESUT3_22770).
(4) But-2-enoyl-[acyl-carrier protein] => Butyryl-[acp]. Butyryl-[acp] + NAD+ <=> But-2-enoyl-[acyl-carrier protein] + NADH + H+ (R04429, EC 1.3.1.9). Catalysed by enoyl-[acyl-carrier protein] reductase I: DESUT3_15600. Alternatively: Butyryl-[acp] + NADP+ <=> But-2-enoyl-[acyl-carrier protein] + NADPH + H+ (R04430, EC 1.3.1.10). Catalysed by enoyl-[acyl-carrier protein] reductase I: DESUT3_15600.
(5) Butyryl-[acp] + Malonyl-[acyl-carrier protein] => 3-Oxohexanoyl-[acp]. Butyryl-[acp] + Malonyl-[acyl-carrier protein] <=> 3-Oxohexanoyl-[acp] + CO2 + Acyl-carrier protein (R04952, EC 2.3.1.179, 2.3.1.41). Catalysed by 3-oxoacyl-[acyl-carrier-protein] synthase I: DESUT3_01000, fabB; 3-oxoacyl-[acyl-carrier-protein] synthase II: DESUT3_02500, DESUT3_02610, DESUT3_02620, DESUT3_02700, fabF-2.
(6) 3-Oxohexanoyl-[acp] => (3R)-3-Hydroxyhexanoyl-[acyl-carrier protein]. (3R)-3-Hydroxyhexanoyl-[acyl-carrier protein] + NADP+ <=> 3-Oxohexanoyl-[acp] + NADPH + H+ (R04953, EC 1.1.1.100). Catalysed by 3-oxoacyl-[acyl-carrier protein] reductase: fabG, fabG-2, DESUT3_37450.
(7) (3R)-3-Hydroxyhexanoyl-[acyl-carrier protein] => trans-Hex-2-enoyl-[acp]. (3R)-3-Hydroxyhexanoyl-[acyl-carrier protein] <=> trans-Hex-2-enoyl-[acp] + H2O (R04954, EC 4.2.1.59). Catalysed by 3-hydroxyacyl-[acyl-carrier-protein] dehydratase: DESUT3_02590, fabZ.
(8) trans-Hex-2-enoyl-[acp] => Hexanoyl-[acp]. Hexanoyl-[acp] + NAD+ <=> trans-Hex-2-enoyl-[acp] + NADH + H+ (R04955, EC 1.3.1.9). Catalysed by enoyl-[acyl-carrier protein] reductase I: DESUT3_15600. Alternatively: Hexanoyl-[acp] + NADP+ <=> trans-Hex-2-enoyl-[acp] + NADPH + H+ (R04956, EC 1.3.1.10). Catalysed by enoyl-[acyl-carrier protein] reductase I: DESUT3_15600.
(9) Hexanoyl-[acp] + Malonyl-[acyl-carrier protein] => 3-Oxooctanoyl-[acp]. Hexanoyl-[acp] + Malonyl-[acyl-carrier protein] <=> 3-Oxooctanoyl-[acp] + CO2 + Acyl-carrier protein (R04957, EC 2.3.1.179, 2.3.1.41). Catalysed by 3-oxoacyl-[acyl-carrier-protein] synthase I: DESUT3_01000, fabB; 3-oxoacyl-[acyl-carrier-protein] synthase II: DESUT3_02500, DESUT3_02610, DESUT3_02620, DESUT3_02700, fabF-2.
(10) 3-Oxooctanoyl-[acp] => (3R)-3-Hydroxyoctanoyl-[acyl-carrier protein]. (3R)-3-Hydroxyoctanoyl-[acyl-carrier protein] + NADP+ <=> 3-Oxooctanoyl-[acp] + NADPH + H+ (R04536, EC 1.1.1.100). Catalysed by 3-oxoacyl-[acyl-carrier protein] reductase: fabG, fabG-2, DESUT3_37450.
(11) (3R)-3-Hydroxyoctanoyl-[acyl-carrier protein] => trans-Oct-2-enoyl-[acp]. (3R)-3-Hydroxyoctanoyl-[acyl-carrier protein] <=> trans-Oct-2-enoyl-[acp] + H2O (R04537, EC 4.2.1.59). Catalysed by 3-hydroxyacyl-[acyl-carrier-protein] dehydratase: DESUT3_02590, fabZ.
(12) trans-Oct-2-enoyl-[acp] => Octanoyl-[acp]. Octanoyl-[acp] + NAD+ <=> trans-Oct-2-enoyl-[acp] + NADH + H+ (R04958, EC 1.3.1.9). Catalysed by enoyl-[acyl-carrier protein] reductase I: DESUT3_15600. Alternatively: Octanoyl-[acp] + NADP+ <=> trans-Oct-2-enoyl-[acp] + NADPH + H+ (R04959, EC 1.3.1.10). Catalysed by enoyl-[acyl-carrier protein] reductase I: DESUT3_15600.
(13) Octanoyl-[acp] + Malonyl-[acyl-carrier protein] => 3-Oxodecanoyl-[acp]. Octanoyl-[acp] + Malonyl-[acyl-carrier protein] <=> 3-Oxodecanoyl-[acp] + CO2 + Acyl-carrier protein (R04960, EC 2.3.1.179, 2.3.1.41). Catalysed by 3-oxoacyl-[acyl-carrier-protein] synthase I: DESUT3_01000, fabB; 3-oxoacyl-[acyl-carrier-protein] synthase II: DESUT3_02500, DESUT3_02610, DESUT3_02620, DESUT3_02700, fabF-2.
(14) 3-Oxodecanoyl-[acp] => (3R)-3-Hydroxydecanoyl-[acyl-carrier protein]. (3R)-3-Hydroxydecanoyl-[acyl-carrier protein] + NADP+ <=> 3-Oxodecanoyl-[acp] + NADPH (R04534, EC 1.1.1.100). Catalysed by 3-oxoacyl-[acyl-carrier protein] reductase: fabG, fabG-2, DESUT3_37450.
(15) (3R)-3-Hydroxydecanoyl-[acyl-carrier protein] => trans-Dec-2-enoyl-[acp]. (3R)-3-Hydroxydecanoyl-[acyl-carrier protein] <=> trans-Dec-2-enoyl-[acp] + H2O (R04535, EC 4.2.1.59). Catalysed by 3-hydroxyacyl-[acyl-carrier-protein] dehydratase: DESUT3_02590, fabZ.
(16) trans-Dec-2-enoyl-[acp] => Decanoyl-[acp]. Decanoyl-[acp] + NAD+ <=> trans-Dec-2-enoyl-[acp] + NADH + H+ (R04961, EC 1.3.1.9). Catalysed by enoyl-[acyl-carrier protein] reductase I: DESUT3_15600. Alternatively: Decanoyl-[acp] + NADP+ <=> trans-Dec-2-enoyl-[acp] + NADPH + H+ (R04962, EC 1.3.1.10). Catalysed by enoyl-[acyl-carrier protein] reductase I: DESUT3_15600.
(17) Decanoyl-[acp] + Malonyl-[acyl-carrier protein] => 3-Oxododecanoyl-[acp]. Decanoyl-[acp] + Malonyl-[acyl-carrier protein] <=> 3-Oxododecanoyl-[acp] + CO2 + Acyl-carrier protein (R04963, EC 2.3.1.179, 2.3.1.41). Catalysed by 3-oxoacyl-[acyl-carrier-protein] synthase I: DESUT3_01000, fabB; 3-oxoacyl-[acyl-carrier-protein] synthase II: DESUT3_02500, DESUT3_02610, DESUT3_02620, DESUT3_02700, fabF-2.
(18) 3-Oxododecanoyl-[acp] => (3R)-3-Hydroxydodecanoyl-[acyl-carrier protein]. (3R)-3-Hydroxydodecanoyl-[acyl-carrier protein] + NADP+ <=> 3-Oxododecanoyl-[acp] + NADPH + H+ (R04964, EC 1.1.1.100). Catalysed by 3-oxoacyl-[acyl-carrier protein] reductase: fabG, fabG-2, DESUT3_37450.
(19) (3R)-3-Hydroxydodecanoyl-[acyl-carrier protein] => trans-Dodec-2-enoyl-[acp]. (3R)-3-Hydroxydodecanoyl-[acyl-carrier protein] <=> trans-Dodec-2-enoyl-[acp] + H2O (R04965, EC 4.2.1.59). Catalysed by 3-hydroxyacyl-[acyl-carrier-protein] dehydratase: DESUT3_02590, fabZ.
(20) trans-Dodec-2-enoyl-[acp] => Dodecanoyl-[acyl-carrier protein]. Dodecanoyl-[acyl-carrier protein] + NAD+ <=> trans-Dodec-2-enoyl-[acp] + NADH + H+ (R04724, EC 1.3.1.9). Catalysed by enoyl-[acyl-carrier protein] reductase I: DESUT3_15600. Alternatively: Dodecanoyl-[acyl-carrier protein] + NADP+ <=> trans-Dodec-2-enoyl-[acp] + NADPH + H+ (R04725, EC 1.3.1.10). Catalysed by enoyl-[acyl-carrier protein] reductase I: DESUT3_15600.
(21) Dodecanoyl-[acyl-carrier protein] + Malonyl-[acyl-carrier protein] => 3-Oxotetradecanoyl-[acp]. Dodecanoyl-[acyl-carrier protein] + Malonyl-[acyl-carrier protein] <=> 3-Oxotetradecanoyl-[acp] + CO2 + Acyl-carrier protein (R04726, EC 2.3.1.179, 2.3.1.41). Catalysed by 3-oxoacyl-[acyl-carrier-protein] synthase I: DESUT3_01000, fabB; 3-oxoacyl-[acyl-carrier-protein] synthase II: DESUT3_02500, DESUT3_02610, DESUT3_02620, DESUT3_02700, fabF-2.
(22) 3-Oxotetradecanoyl-[acp] => (3R)-3-Hydroxytetradecanoyl-[acyl-carrier protein]. (3R)-3-Hydroxytetradecanoyl-[acyl-carrier protein] + NADP+ <=> 3-Oxotetradecanoyl-[acp] + NADPH + H+ (R04566, EC 1.1.1.100). Catalysed by 3-oxoacyl-[acyl-carrier protein] reductase: fabG, fabG-2, DESUT3_37450.
(23) (3R)-3-Hydroxytetradecanoyl-[acyl-carrier protein] => trans-Tetradec-2-enoyl-[acp]. (3R)-3-Hydroxytetradecanoyl-[acyl-carrier protein] <=> trans-Tetradec-2-enoyl-[acp] + H2O (R04568, EC 4.2.1.59). Catalysed by 3-hydroxyacyl-[acyl-carrier-protein] dehydratase: DESUT3_02590, fabZ.
(24) trans-Tetradec-2-enoyl-[acp] => Tetradecanoyl-[acp]. Tetradecanoyl-[acp] + NAD+ <=> trans-Tetradec-2-enoyl-[acp] + NADH + H+ (R04966, EC 1.3.1.9). Catalysed by enoyl-[acyl-carrier protein] reductase I: DESUT3_15600. Alternatively: Tetradecanoyl-[acp] + NADP+ <=> trans-Tetradec-2-enoyl-[acp] + NADPH + H+ (R04967, EC 1.3.1.10). Catalysed by enoyl-[acyl-carrier protein] reductase I: DESUT3_15600.
(25) Tetradecanoyl-[acp] + Malonyl-[acyl-carrier protein] => 3-Oxohexadecanoyl-[acp]. Tetradecanoyl-[acp] + Malonyl-[acyl-carrier protein] <=> 3-Oxohexadecanoyl-[acp] + CO2 + Acyl-carrier protein (R04968, EC 2.3.1.179, 2.3.1.41). Catalysed by 3-oxoacyl-[acyl-carrier-protein] synthase I: DESUT3_01000, fabB; 3-oxoacyl-[acyl-carrier-protein] synthase II: DESUT3_02500, DESUT3_02610, DESUT3_02620, DESUT3_02700, fabF-2.
(26) 3-Oxohexadecanoyl-[acp] => (3R)-3-Hydroxypalmitoyl-[acyl-carrier protein]. (3R)-3-Hydroxypalmitoyl-[acyl-carrier protein] + NADP+ <=> 3-Oxohexadecanoyl-[acp] + NADPH + H+ (R04543, EC 1.1.1.100). Catalysed by 3-oxoacyl-[acyl-carrier protein] reductase: fabG, fabG-2, DESUT3_37450.
(27) (3R)-3-Hydroxypalmitoyl-[acyl-carrier protein] => trans-Hexadec-2-enoyl-[acp]. (3R)-3-Hydroxypalmitoyl-[acyl-carrier protein] <=> trans-Hexadec-2-enoyl-[acp] + H2O (R04544, EC 4.2.1.59). Catalysed by 3-hydroxyacyl-[acyl-carrier-protein] dehydratase: DESUT3_02590, fabZ.
(28) trans-Hexadec-2-enoyl-[acp] => Hexadecanoyl-[acp]. Hexadecanoyl-[acp] + NAD+ <=> trans-Hexadec-2-enoyl-[acp] + NADH + H+ (R04969, EC 1.3.1.9). Catalysed by enoyl-[acyl-carrier protein] reductase I: DESUT3_15600. Alternatively: Hexadecanoyl-[acp] + NADP+ <=> trans-Hexadec-2-enoyl-[acp] + NADPH + H+ (R04970, EC 1.3.1.10). Catalysed by enoyl-[acyl-carrier protein] reductase I: DESUT3_15600.

Fatty acid biosynthesis, initiation (module M00082, complete in this genome)
(1) Acetyl-CoA => Malonyl-CoA. ATP + Acetyl-CoA + HCO3- <=> ADP + Orthophosphate + Malonyl-CoA (R00742, EC 6.4.1.2). Catalysed by acetyl-CoA carboxylase, biotin carboxylase subunit: accC (DESUT3_17600); acetyl-CoA carboxylase carboxyl transferase subunit alpha: accA (DESUT3_23080); acetyl-CoA carboxylase carboxyl transferase subunit beta: accD (DESUT3_11510); acetyl-CoA carboxylase biotin carboxyl carrier protein: accB (DESUT3_17590).
(2) Malonyl-CoA => Malonyl-[acyl-carrier protein]. Malonyl-CoA + Acyl-carrier protein <=> CoA + Malonyl-[acyl-carrier protein] (R01626, EC 2.3.1.39). Catalysed by [acyl-carrier-protein] S-malonyltransferase: DESUT3_07900, fabD-2 (DESUT3_18250).
(3) From the substrate of step 1: Acetyl-CoA => Acetyl-[acyl-carrier protein]. Reaction R01624. No gene is listed for this step.
(4) Acetyl-[acyl-carrier protein] + Malonyl-[acyl-carrier protein] => Acetoacetyl-[acp]. Reaction R04355 (DESUT3_01000, fabB, DESUT3_02500, DESUT3_02610, DESUT3_02620, DESUT3_02700, fabF-2), as in step 1 of module M00083.
  Alternative to steps 3-4: Acetyl-CoA + Malonyl-[acyl-carrier protein] => Acetoacetyl-[acp]. Acetyl-CoA + Malonyl-[acyl-carrier protein] <=> Acetoacetyl-[acp] + CoA + CO2 (R10707, EC 2.3.1.180). Catalysed by 3-oxoacyl-[acyl-carrier-protein] synthase III: darB (DESUT3_02800), fabH-2 (DESUT3_18240), fabH (DESUT3_40100).

beta-Oxidation (module M00087, partly present)
(1) Palmitoyl-CoA => trans-Hexadec-2-enoyl-CoA. Reaction R01279. No gene is listed for this step.
(2) trans-Hexadec-2-enoyl-CoA <=> (S)-3-Hydroxyhexadecanoyl-CoA. (S)-3-Hydroxyhexadecanoyl-CoA <=> trans-Hexadec-2-enoyl-CoA + H2O (R04738, EC 4.2.1.17). Catalysed by 3-hydroxyacyl-CoA dehydrogenase / enoyl-CoA hydratase / 3-hydroxybutyryl-CoA epimerase: DESUT3_13470.
(3) (S)-3-Hydroxyhexadecanoyl-CoA <=> 3-Oxopalmitoyl-CoA. (S)-3-Hydroxyhexadecanoyl-CoA + NAD+ <=> 3-Oxopalmitoyl-CoA + NADH + H+ (R04737, EC 1.1.1.35). Catalysed by 3-hydroxyacyl-CoA dehydrogenase / enoyl-CoA hydratase / 3-hydroxybutyryl-CoA epimerase: DESUT3_13470; 3-hydroxyacyl-CoA dehydrogenase: DESUT3_29130.
(4) 3-Oxopalmitoyl-CoA <=> Tetradecanoyl-CoA + Acetyl-CoA. Tetradecanoyl-CoA + Acetyl-CoA <=> CoA + 3-Oxopalmitoyl-CoA (R03991, EC 2.3.1.16). Catalysed by acetyl-CoA acyltransferase: DESUT3_06180, DESUT3_29120.
(5) Tetradecanoyl-CoA => trans-Tetradec-2-enoyl-CoA. Reaction R03990. No gene is listed for this step.
(6) trans-Tetradec-2-enoyl-CoA <=> (S)-3-Hydroxytetradecanoyl-CoA. (S)-3-Hydroxytetradecanoyl-CoA <=> trans-Tetradec-2-enoyl-CoA + H2O (R04740, EC 4.2.1.17). Catalysed by 3-hydroxyacyl-CoA dehydrogenase / enoyl-CoA hydratase / 3-hydroxybutyryl-CoA epimerase: DESUT3_13470.
(7) (S)-3-Hydroxytetradecanoyl-CoA <=> 3-Oxotetradecanoyl-CoA. (S)-3-Hydroxytetradecanoyl-CoA + NAD+ <=> 3-Oxotetradecanoyl-CoA + NADH (R04739, EC 1.1.1.35). Catalysed by 3-hydroxyacyl-CoA dehydrogenase / enoyl-CoA hydratase / 3-hydroxybutyryl-CoA epimerase: DESUT3_13470; 3-hydroxyacyl-CoA dehydrogenase: DESUT3_29130.
(8) 3-Oxotetradecanoyl-CoA <=> Lauroyl-CoA + Acetyl-CoA. Lauroyl-CoA + Acetyl-CoA <=> CoA + 3-Oxotetradecanoyl-CoA (R03858, EC 2.3.1.16). Catalysed by acetyl-CoA acyltransferase: DESUT3_06180, DESUT3_29120.
(9) Lauroyl-CoA => 2-trans-Dodecenoyl-CoA. Reaction R03857. No gene is listed for this step.
(10) 2-trans-Dodecenoyl-CoA <=> (S)-3-Hydroxydodecanoyl-CoA. (S)-3-Hydroxydodecanoyl-CoA <=> 2-trans-Dodecenoyl-CoA + H2O (R04170, EC 4.2.1.17). Catalysed by 3-hydroxyacyl-CoA dehydrogenase / enoyl-CoA hydratase / 3-hydroxybutyryl-CoA epimerase: DESUT3_13470.
(11) (S)-3-Hydroxydodecanoyl-CoA <=> 3-Oxododecanoyl-CoA. (S)-3-Hydroxydodecanoyl-CoA + NAD+ <=> 3-Oxododecanoyl-CoA + NADH + H+ (R04741, EC 1.1.1.35). Catalysed by 3-hydroxyacyl-CoA dehydrogenase / enoyl-CoA hydratase / 3-hydroxybutyryl-CoA epimerase: DESUT3_13470; 3-hydroxyacyl-CoA dehydrogenase: DESUT3_29130.
(12) 3-Oxododecanoyl-CoA <=> Decanoyl-CoA + Acetyl-CoA. Decanoyl-CoA + Acetyl-CoA <=> CoA + 3-Oxododecanoyl-CoA (R04742, EC 2.3.1.16). Catalysed by acetyl-CoA acyltransferase: DESUT3_06180, DESUT3_29120.
(13) Decanoyl-CoA => trans-Dec-2-enoyl-CoA. Reaction R04754. No gene is listed for this step.
(14) trans-Dec-2-enoyl-CoA <=> (S)-Hydroxydecanoyl-CoA. (S)-Hydroxydecanoyl-CoA <=> trans-Dec-2-enoyl-CoA + H2O (R04744, EC 4.2.1.17). Catalysed by 3-hydroxyacyl-CoA dehydrogenase / enoyl-CoA hydratase / 3-hydroxybutyryl-CoA epimerase: DESUT3_13470.
(15) (S)-Hydroxydecanoyl-CoA <=> 3-Oxodecanoyl-CoA. (S)-Hydroxydecanoyl-CoA + NAD+ <=> 3-Oxodecanoyl-CoA + NADH + H+ (R04743, EC 1.1.1.35). Catalysed by 3-hydroxyacyl-CoA dehydrogenase: DESUT3_29130.
(16) 3-Oxodecanoyl-CoA <=> Octanoyl-CoA + Acetyl-CoA. Octanoyl-CoA + Acetyl-CoA <=> CoA + 3-Oxodecanoyl-CoA (R03778, EC 2.3.1.16). Catalysed by acetyl-CoA acyltransferase: DESUT3_06180, DESUT3_29120.
(17) Octanoyl-CoA => trans-Oct-2-enoyl-CoA. Reaction R03777. No gene is listed for this step.
(18) trans-Oct-2-enoyl-CoA <=> (S)-3-Hydroxyoctanoyl-CoA. (S)-3-Hydroxyoctanoyl-CoA <=> trans-Oct-2-enoyl-CoA + H2O (R04746, EC 4.2.1.17). Catalysed by 3-hydroxyacyl-CoA dehydrogenase / enoyl-CoA hydratase / 3-hydroxybutyryl-CoA epimerase: DESUT3_13470.
(19) (S)-3-Hydroxyoctanoyl-CoA <=> 3-Oxooctanoyl-CoA. (S)-3-Hydroxyoctanoyl-CoA + NAD+ <=> 3-Oxooctanoyl-CoA + NADH + H+ (R04745, EC 1.1.1.35). Catalysed by 3-hydroxyacyl-CoA dehydrogenase / enoyl-CoA hydratase / 3-hydroxybutyryl-CoA epimerase: DESUT3_13470; 3-hydroxyacyl-CoA dehydrogenase: DESUT3_29130.
(20) 3-Oxooctanoyl-CoA <=> Hexanoyl-CoA + Acetyl-CoA. Hexanoyl-CoA + Acetyl-CoA <=> CoA + 3-Oxooctanoyl-CoA (R04747, EC 2.3.1.16). Catalysed by acetyl-CoA acyltransferase: DESUT3_06180, DESUT3_29120.
(21) Hexanoyl-CoA => trans-Hex-2-enoyl-CoA. Hexanoyl-CoA + FAD <=> trans-Hex-2-enoyl-CoA + FADH2 (R04751, EC 1.3.8.1). Catalysed by butyryl-CoA dehydrogenase: DESUT3_19920.
(22) trans-Hex-2-enoyl-CoA <=> (S)-Hydroxyhexanoyl-CoA. (S)-Hydroxyhexanoyl-CoA <=> trans-Hex-2-enoyl-CoA + H2O (R04749, EC 4.2.1.17). Catalysed by 3-hydroxyacyl-CoA dehydrogenase / enoyl-CoA hydratase / 3-hydroxybutyryl-CoA epimerase: DESUT3_13470.
(23) (S)-Hydroxyhexanoyl-CoA <=> 3-Oxohexanoyl-CoA. (S)-Hydroxyhexanoyl-CoA + NAD+ <=> 3-Oxohexanoyl-CoA + NADH + H+ (R04748, EC 1.1.1.35). Catalysed by 3-hydroxyacyl-CoA dehydrogenase / enoyl-CoA hydratase / 3-hydroxybutyryl-CoA epimerase: DESUT3_13470; 3-hydroxyacyl-CoA dehydrogenase: DESUT3_29130.
(24) 3-Oxohexanoyl-CoA <=> Butanoyl-CoA + Acetyl-CoA. Acetyl-CoA + Butanoyl-CoA <=> CoA + 3-Oxohexanoyl-CoA (R01177, EC 2.3.1.16, 2.3.1.9). Catalysed by acetyl-CoA C-acetyltransferase: thlA (DESUT3_10500), DESUT3_13480; acetyl-CoA acyltransferase: DESUT3_06180, DESUT3_29120.
(25) Butanoyl-CoA <=> Crotonoyl-CoA. Butanoyl-CoA + FAD <=> FADH2 + Crotonoyl-CoA (R01175, EC 1.3.8.1). Catalysed by butyryl-CoA dehydrogenase: DESUT3_19920.
(26) Crotonoyl-CoA <=> (S)-3-Hydroxybutanoyl-CoA. (S)-3-Hydroxybutanoyl-CoA <=> Crotonoyl-CoA + H2O (R03026, EC 4.2.1.17). Catalysed by 3-hydroxyacyl-CoA dehydrogenase / enoyl-CoA hydratase / 3-hydroxybutyryl-CoA epimerase: DESUT3_13470.
(27) (S)-3-Hydroxybutanoyl-CoA <=> Acetoacetyl-CoA. (S)-3-Hydroxybutanoyl-CoA + NAD+ <=> Acetoacetyl-CoA + NADH + H+ (R01975, EC 1.1.1.35). Catalysed by 3-hydroxyacyl-CoA dehydrogenase / enoyl-CoA hydratase / 3-hydroxybutyryl-CoA epimerase: DESUT3_13470; 3-hydroxyacyl-CoA dehydrogenase: DESUT3_29130.
(28) Acetoacetyl-CoA <=> Acetyl-CoA. 2 Acetyl-CoA <=> CoA + Acetoacetyl-CoA (R00238, EC 2.3.1.16, 2.3.1.9). Catalysed by acetyl-CoA C-acetyltransferase: thlA, DESUT3_13480; acetyl-CoA acyltransferase: DESUT3_06180, DESUT3_29120.

Further reactions
  Hexadecanoic acid => Palmitoyl-CoA. ATP + Hexadecanoic acid + CoA <=> AMP + Palmitoyl-CoA + Diphosphate (R01280, EC 6.2.1.3). Catalysed by long-chain-fatty-acid---CoA ligase: DESUT3_20030, DESUT3_31980.
  Hexadecanoyl-[acp] => 3-Oxostearoyl-[acp]. Hexadecanoyl-[acp] + Malonyl-[acyl-carrier protein] <=> 3-Oxostearoyl-[acp] + Acyl-carrier protein + CO2 (R07762, EC 2.3.1.179, 2.3.1.41). Catalysed by 3-oxoacyl-[acyl-carrier-protein] synthase I: DESUT3_01000, fabB; 3-oxoacyl-[acyl-carrier-protein] synthase II: DESUT3_02500, DESUT3_02610, DESUT3_02620, DESUT3_02700, fabF-2.
  3-Oxostearoyl-[acp] => (3R)-3-Hydroxyoctadecanoyl-[acyl-carrier protein]. 3-Oxostearoyl-[acp] + NADPH + H+ <=> (3R)-3-Hydroxyoctadecanoyl-[acyl-carrier protein] + NADP+ (R07763, EC 1.1.1.100). Catalysed by 3-oxoacyl-[acyl-carrier protein] reductase: fabG, fabG-2, DESUT3_37450.
  (3R)-3-Hydroxyoctadecanoyl-[acyl-carrier protein] => (2E)-Octadecenoyl-[acp]. (3R)-3-Hydroxyoctadecanoyl-[acyl-carrier protein] <=> (2E)-Octadecenoyl-[acp] + H2O (R07764, EC 2.3.1.-, 4.2.1.-). Catalysed by 3-hydroxyacyl-[acyl-carrier-protein] dehydratase: DESUT3_02590, fabZ.
  (2E)-Octadecenoyl-[acp] => Octadecanoyl-[acyl-carrier protein]. (2E)-Octadecenoyl-[acp] + NADH + H+ <=> Octadecanoyl-[acyl-carrier protein] + NAD+ (R07765, EC 1.3.1.9). Catalysed by enoyl-[acyl-carrier protein] reductase I: DESUT3_15600.

Modules complete in this genome
  beta-Oxidation, acyl-CoA synthesis (M00086)
  Fatty acid biosynthesis, initiation (M00082)
  Fatty acid biosynthesis, elongation (M00083)
